One subsystem of KBase model GCF_000186265.1, a genome-scale metabolic model of Cellulophaga algicola DSM 14237: 29 reactions and 20 genes.
The model file names no subsystems; reactions are grouped by the subsystem or pathway that their identifiers have in BiGG, VMH, KEGG or MetaCyc, so a group may be only a fragment of its pathway.

1. biotin-carboxyl-carrier-protein:carbon-dioxide ligase (ADP-forming), EC 6.3.4.14
   ATP + H2CO3 + Holo-[carboxylase] <=> ADP + Phosphate + H+ + Carboxybiotin-carboxyl-carrier protein  (cytosol)
   Genes: CELAL_RS06645 and CELAL_RS06640
   KEGG R04385

2. Dodecanoyl-[acyl-carrier protein]:malonyl-CoA C-acyltransferase(decarboxylating, oxoacyl- and enoyl-reducing), EC 1.3.1.9, 2.3.1.86
   NADH + 2 H+ + (2E)-Dodecenoyl-[acp] => NAD + Dodecanoyl-ACP  (cytosol)
   Genes: CELAL_RS21140
   KEGG R04724

3. dodecanoyl-[acyl-carrier-protein]:malonyl-[acyl-carrier-protein] C-acyltransferase (decarboxylating), EC 2.3.1.179, 2.3.1.180, 2.3.1.41
   Dodecanoyl-ACP + Malonyl-acyl-carrierprotein- => CO2 + 3-oxotetradecanoyl-acp + ACP  (cytosol)
   Genes: (CELAL_RS06650 and CELAL_RS15010 and CELAL_RS03580 and CELAL_RS12010 and CELAL_RS06340 and CELAL_RS05460) or CELAL_RS19130
   KEGG R04726

4. (3R)-3-Hydroxytetradecanoyl-[acyl-carrier-protein]:NADP+ oxidoreductase, EC 1.1.1.100, 2.3.1.85, 2.3.1.86
   NADP + HMA <=> NADPH + 3-oxotetradecanoyl-acp  (cytosol)
   Genes: CELAL_RS00355 and CELAL_RS06400 and CELAL_RS12375 and CELAL_RS03190 and CELAL_RS14120 and CELAL_RS18985 and CELAL_RS20640 and CELAL_RS13460
   KEGG R04566

5. [Acyl-carrier-protein] acetyltransferase
   CoA + H+ + hexadecanoyl-acp <=> Palmitoyl-CoA + ACP  (cytosol)
   Genes: CELAL_RS10450

6. Malonyl-CoA:[acyl-carrier-protein] S-malonyltransferase, EC 2.3.1.39, 2.3.1.85, 2.3.1.86
   H+ + Malonyl-CoA + ACP <=> CoA + Malonyl-acyl-carrierprotein-  (cytosol)
   Genes: CELAL_RS10450
   KEGG R01626

7. butyryl-[acyl-carrier protein]:malonyl-[acyl-carrier-protein] C-acyltransferase (decarboxylating), EC 2.3.1.179, 2.3.1.180, 2.3.1.41
   Butyryl-ACP + Malonyl-acyl-carrierprotein- => CO2 + 3-Oxohexanoyl-[acp] + ACP  (cytosol)
   Genes: (CELAL_RS06650 and CELAL_RS15010 and CELAL_RS03580 and CELAL_RS12010 and CELAL_RS06340 and CELAL_RS05460) or CELAL_RS19130
   KEGG R04952

8. (3R)-3-Hydroxyhexanoyl-[acyl-carrier-protein]:NADP+ oxidoreductase, EC 1.1.1.100, 2.3.1.85, 2.3.1.86
   NADP + D-3-Hydroxyhexanoyl-[acp] <=> NADPH + 3-Oxohexanoyl-[acp]  (cytosol)
   Genes: CELAL_RS00355 and CELAL_RS06400 and CELAL_RS12375 and CELAL_RS03190 and CELAL_RS14120 and CELAL_RS18985 and CELAL_RS20640 and CELAL_RS13460
   KEGG R04953

9. acetyl-CoA:[acyl-carrier-protein] S-acetyltransferase, EC 2.3.1.179, 2.3.1.180, 2.3.1.38
   Acetyl-CoA + ACP <=> CoA + Acetyl-ACP  (cytosol)
   Genes: CELAL_RS06650 and CELAL_RS15010 and CELAL_RS03580 and CELAL_RS12010 and CELAL_RS06340 and CELAL_RS05460
   KEGG R01624

10. Acyl-[acyl-carrier-protein]:malonyl-[acyl-carrier-protein] C-acyltransferase (decarboxylating), EC 2.3.1.179, 2.3.1.180, 2.3.1.41
   Malonyl-acyl-carrierprotein- + Acetyl-ACP => CO2 + Acetoacetyl-ACP + ACP  (cytosol)
   Genes: (CELAL_RS06650 and CELAL_RS15010 and CELAL_RS03580 and CELAL_RS12010 and CELAL_RS06340 and CELAL_RS05460) or CELAL_RS19130
   KEGG R04355

11. (3R)-3-Hydroxybutanoyl-[acyl-carrier protein]:NADP+ oxidoreductase, EC 1.1.1.100, 2.3.1.85, 2.3.1.86
   NADP + (R)-3-Hydroxybutanoyl-[acyl-carrier protein] <=> NADPH + Acetoacetyl-ACP  (cytosol)
   Genes: CELAL_RS00355 and CELAL_RS12375 and CELAL_RS06400 and CELAL_RS03190 and CELAL_RS14120 and CELAL_RS18985 and CELAL_RS20640 and CELAL_RS13460
   KEGG R04533

12. fatty-acyl-ACP synthase (n-C14:0ACP), mitochondrial
   H2O + 2 NADP + CO2 + Myristoyl-ACP + ACP => 2 NADPH + 2 H+ + Dodecanoyl-ACP + Malonyl-acyl-carrierprotein-  (cytosol)

13. hexanoyl-[acyl-carrier protein]:malonyl-[acyl-carrier-protein] C-acyltransferase (decarboxylating), EC 2.3.1.179, 2.3.1.180, 2.3.1.41
   H+ + Hexanoyl-ACP + Malonyl-acyl-carrierprotein- => CO2 + 3-oxooctanoyl-acp + ACP  (cytosol)
   Genes: (CELAL_RS06650 and CELAL_RS15010 and CELAL_RS03580 and CELAL_RS12010 and CELAL_RS06340 and CELAL_RS05460) or CELAL_RS19130
   KEGG R04957

14. (3R)-3-Hydroxyoctanoyl-[acyl-carrier-protein]:NADP+ oxidoreductase, EC 1.1.1.100, 2.3.1.85, 2.3.1.86
   NADP + (R)-3-Hydroxyoctanoyl-[acyl-carrier protein] <=> NADPH + H+ + 3-oxooctanoyl-acp  (cytosol)
   Genes: CELAL_RS00355 and CELAL_RS06400 and CELAL_RS12375 and CELAL_RS03190 and CELAL_RS14120 and CELAL_RS18985 and CELAL_RS20640 and CELAL_RS13460
   KEGG R04536

15. Decanoyl-[acyl-carrier protein]:malonyl-[acyl-carrier-protein] C-acyltransferase (decarboxylating), EC 2.3.1.179, 2.3.1.180, 2.3.1.41
   Decanoyl-ACP + Malonyl-acyl-carrierprotein- => CO2 + 3-oxododecanoyl-acp + ACP  (cytosol)
   Genes: (CELAL_RS06650 and CELAL_RS15010 and CELAL_RS03580 and CELAL_RS12010 and CELAL_RS06340 and CELAL_RS05460) or CELAL_RS19130
   KEGG R04963

16. (3R)-3-Hydroxydodecanoyl-[acyl-carrier-protein]:NADP+ oxidoreductase, EC 1.1.1.100, 2.3.1.85, 2.3.1.86
   NADP + D-3-Hydroxydodecanoyl-[acp] <=> NADPH + 3-oxododecanoyl-acp  (cytosol)
   Genes: CELAL_RS00355 and CELAL_RS06400 and CELAL_RS12375 and CELAL_RS03190 and CELAL_RS14120 and CELAL_RS18985 and CELAL_RS20640 and CELAL_RS13460
   KEGG R04964

17. Tetradecanoyl-[acyl-carrier protein]:malonyl-[acyl-carrier-protein] C-acyltransferase (decarboxylating), EC 2.3.1.179, 2.3.1.180, 2.3.1.41
   Myristoyl-ACP + Malonyl-acyl-carrierprotein- => CO2 + 3-oxohexadecanoyl-acp + ACP  (cytosol)
   Genes: (CELAL_RS06650 and CELAL_RS15010 and CELAL_RS03580 and CELAL_RS12010 and CELAL_RS06340 and CELAL_RS05460) or CELAL_RS19130
   KEGG R04968

18. (3R)-3-Hydroxypalmitoyl-[acyl-carrier-protein]:NADP+ oxidoreductase, EC 1.1.1.100, 2.3.1.85, 2.3.1.86
   NADP + R-3-hydroxypalmitoyl-acyl-carrierprotein- <=> NADPH + 3-oxohexadecanoyl-acp  (cytosol)
   Genes: CELAL_RS00355 and CELAL_RS12375 and CELAL_RS06400 and CELAL_RS03190 and CELAL_RS14120 and CELAL_RS18985 and CELAL_RS20640 and CELAL_RS13460
   KEGG R04543

19. Octanoyl-[acyl-carrier protein]:malonyl-[acyl-carrier-protein] C-acyltransferase (decarboxylating), EC 2.3.1.179, 2.3.1.180, 2.3.1.41
   Octanoyl-ACP + Malonyl-acyl-carrierprotein- => CO2 + 3-oxodecanoyl-acp + ACP  (cytosol)
   Genes: (CELAL_RS06650 and CELAL_RS15010 and CELAL_RS03580 and CELAL_RS12010 and CELAL_RS06340 and CELAL_RS05460) or CELAL_RS19130
   KEGG R04960

20. (3R)-3-Hydroxydecanoyl-[acyl-carrier-protein]:NADP+ oxidoreductase, EC 1.1.1.100, 2.3.1.85, 2.3.1.86
   NADP + (R)-3-Hydroxydecanoyl-[acyl-carrier protein] <=> NADPH + H+ + 3-oxodecanoyl-acp  (cytosol)
   Genes: CELAL_RS00355 and CELAL_RS06400 and CELAL_RS12375 and CELAL_RS03190 and CELAL_RS14120 and CELAL_RS18985 and CELAL_RS20640 and CELAL_RS13460
   KEGG R04534

21. Decanoyl-[acyl-carrier protein]:malonyl-CoA C-acyltransferase(decarboxylating, oxoacyl- and enoyl-reducing), EC 1.3.1.9, 2.3.1.86
   NADH + 2 H+ + (2E)-Decenoyl-[acp] => NAD + Decanoyl-ACP  (cytosol)
   Genes: CELAL_RS21140
   KEGG R04961

22. Butyryl-[acyl-carrier protein]:malonyl-CoA C-acyltransferase(decarboxylating, oxoacyl- and enoyl-reducing), EC 1.3.1.9, 2.3.1.86
   NADH + 2 H+ + But-2-enoyl-[acyl-carrier protein] => NAD + Butyryl-ACP  (cytosol)
   Genes: CELAL_RS21140
   KEGG R04429

23. rxn07579, EC 1.3.1.-, 1.3.1.9
   NADH + H+ + (2E)-Octadecenoyl-[acp] <=> NAD + Stearoyl-[acyl-carrier protein]  (cytosol)
   Genes: CELAL_RS21140
   KEGG R07765

24. fatty-acid--CoA ligase (hexadecenoate), peroxisomal
   ATP + CoA + hexadecenoate => PPi + AMP + Hexadecenoyl-CoA  (cytosol)
   Genes: CELAL_RS00530

25. Octanoyl-[acyl-carrier protein]:malonyl-CoA C-acyltransferase(decarboxylating, oxoacyl- and enoyl-reducing), EC 1.3.1.9, 2.3.1.86
   NADH + H+ + (2E)-Octenoyl-[acp] => NAD + Octanoyl-ACP  (cytosol)
   Genes: CELAL_RS21140
   KEGG R04958

26. Palmitate:CoA ligase (AMP-forming), EC 6.2.1.3
   ATP + CoA + Palmitate => PPi + AMP + H+ + Palmitoyl-CoA  (cytosol)
   Genes: CELAL_RS00530
   KEGG R01280

27. Hexadecanoyl-[acyl-carrier protein]:malonyl-CoA C-acyltransferase(decarboxylating, oxoacyl- and enoyl-reducing), EC 1.3.1.9, 2.3.1.86
   NADH + H+ + (2E)-Hexadecenoyl-[acp] => NAD + hexadecanoyl-acp  (cytosol)
   Genes: CELAL_RS21140
   KEGG R04969

28. Tetradecanoyl-[acyl-carrier protein]:malonyl-CoA C-acyltransferase(decarboxylating, oxoacyl- and enoyl-reducing), EC 1.3.1.9, 2.3.1.86
   NADH + 2 H+ + (2E)-Tetradecenoyl-[acp] => NAD + Myristoyl-ACP  (cytosol)
   Genes: CELAL_RS21140
   KEGG R04966

29. Hexanoyl-[acyl-carrier protein]:malonyl-CoA C-acyltransferase(decarboxylating, oxoacyl- and enoyl-reducing), EC 1.3.1.9, 2.3.1.86
   NADH + H+ + (2E)-Hexenoyl-[acp] => NAD + Hexanoyl-ACP  (cytosol)
   Genes: CELAL_RS21140
   KEGG R04955

Subsystem: Fatty acid biosynthesis